Pyruvate metabolism in Escherichia coli O157 H7 str EC4009
Subsystem of AGORA2 Escherichia coli O157 H7 str EC4009, a genome-scale metabolic model of Escherichia coli O157 H7 str EC4009, version 2.01. It holds 23 reactions and 32 genes.

1. acetaldehyde dehydrogenase (acetylating) (ACALD), EC 1.2.1.10
   Acetaldehyde + CoA + NAD+ <=> Acetyl-CoA + H+ + NADH  (cytosol)
   Genes: EC4009_RS0104030 or EC4009_RS0124705
   MetaNetX MNXR353

2. Acetyl-CoA:carbon-dioxide ligase (ADP-forming) (ACCOACL), EC 6.4.1.2
   Acetyl-CoA + Carboxybiotin-carboxyl-carrier protein => Holocarboxylase (biotin covalent bound to Lys residue of apoC) + Malonyl-CoA  (cytosol)
   Genes: EC4009_RS0125210 and EC4009_RS0115265
   MetaNetX MNXR48676

3. Pyruvate-flavodoxin oxidoreductase (EC 1.2.7.-) (POR4), EC 1.2.7.1
   Acetyl-CoA + CO2 + Reduced ferredoxin <=> CoA + Oxidized ferredoxin + H+ + Pyruvate  (cytosol)
   Genes: EC4009_RS0104395
   MetaNetX MNXR84837

4. D-Lactate Dehydrogenase (LDH_D), EC 1.1.1.28
   D-lactate + NAD+ <=> H+ + NADH + Pyruvate  (cytosol)
   Genes: EC4009_RS0104380 or EC4009_RS0104190
   Rhea 16372; KEGG R00704; MetaNetX MNXR101037

5. pyruvate formate lyase (PFL), EC 2.3.1.54
   CoA + Pyruvate => Acetyl-CoA + Formate  (cytosol)
   Genes: (EC4009_RS0102315 or EC4009_RS0119120 or EC4009_RS0105575) or (EC4009_RS0120310 or EC4009_RS0119115 or EC4009_RS0102320)
   MetaNetX MNXR4175

6. phosphotransacetylase (PTAr), EC 2.3.1.8
   Acetyl-CoA + phosphate <=> Acetyl phosphate + CoA  (cytosol)
   Genes: EC4009_RS0125305
   MetaNetX MNXR4502

7. acetate kinase (ACKr), EC 2.7.2.1
   Acetate + ATP <=> Acetyl phosphate + ADP  (cytosol)
   Genes: EC4009_RS0125310 or EC4009_RS0105580
   MetaNetX MNXR390

8. acylphosphatase (2) (ACYP_2), EC 3.6.1.7
   Acetyl phosphate + H2O => Acetate + H+ + phosphate  (cytosol)
   Genes: EC4009_RS0101980
   MetaNetX MNXR461

9. Formate-hydrogen lyase (FHL), EC 1.2.1.2, 1.12.1.2
   Formate + H+ => CO2 + Hydrogen  (cytosol)
   MetaNetX MNXR68996

10. pyruvate oxidase (POX), EC 1.2.2.2
   H2O + Pyruvate + Ubiquinone-8 => Acetate + CO2 + Ubiquinol-8  (cytosol)
   Genes: EC4009_RS0120035
   MetaNetX MNXR55841

11. 2-Oxogluterate synthase (AKGS), EC 1.2.4.2, 1.8.1.4, 2.3.1.61
   CO2 + NADH + Succinyl-CoA => 2-Oxoglutarate + CoA + NAD+  (cytosol)
   Genes: EC4009_RS0113545 or EC4009_RS0113540
   MetaNetX MNXR595

12. alcohol dehydrogenase (glycerol) (ALCD19), EC 1.1.1.1
   D-Glyceraldehyde + H+ + NADH <=> Glycerol + NAD+  (cytosol)
   Genes: EC4009_RS0106600 or EC4009_RS0116800 or EC4009_RS0110115 or EC4009_RS0117670 or EC4009_RS0104030
   MetaNetX MNXR68334

13. Lactaldehyde Dehydrogenase (LCADi), EC 1.2.1.22
   H2O + (S)-lactaldehyde + NAD+ => 2 H+ + L-lactate + NADH  (cytosol)
   Genes: EC4009_RS0106590 or EC4009_RS0104285
   Rhea 14280; KEGG R01446; MetaNetX MNXR101018

14. L-Lactate dehydrogenase, irreversible (L_LACD)
   2 Ferricytochrome c + L-lactate => 2 Ferrocytochrome C + 2 H+ + Pyruvate  (cytosol)
   Genes: EC4009_RS0109685

15. L-Lactate dehydrogenase (ubiquinone) (L_LACD2), EC 1.1.2.3
   L-lactate + Ubiquinone-8 => Pyruvate + Ubiquinol-8  (cytosol)
   Genes: EC4009_RS0109685
   MetaNetX MNXR55668

16. L-Lactate dehydrogenase (menaquinone) (L_LACD3), EC 1.1.2.3
   L-lactate + Menaquinone 8 => Menaquinol 8 + Pyruvate  (cytosol)
   Genes: EC4009_RS0109685
   MetaNetX MNXR69304

17. Malic Enzyme (NADP) (ME2), EC 1.1.1.40
   L-malate + NADP+ => CO2 + NADPH + Pyruvate  (cytosol)
   Genes: EC4009_RS0124665
   Rhea 18256; KEGG R00216; MetaNetX MNXR101443

18. Methylglyoxal Synthase (MGSA), EC 4.2.3.3
   Dihydroxyacetone phosphate => methylglyoxal + phosphate  (cytosol)
   Genes: EC4009_RS0102005
   Rhea 17940; KEGG R01016; MetaNetX MNXR101551

19. Lactoylglutathione Lyase (LGTHL), EC 4.4.1.5
   Reduced glutathione + methylglyoxal => (R)-S-lactoylglutathionate(1-)  (cytosol)
   Genes: EC4009_RS0121185
   Rhea 19072; KEGG R02530; MetaNetX MNXR100355

20. Hydroxyacylglutathione Hydrolase (GLYOX), EC 3.1.2.6
   H2O + (R)-S-lactoylglutathionate(1-) => Reduced glutathione + H+ + D-lactate  (cytosol)
   Genes: EC4009_RS0100675
   Rhea 25248; KEGG R01736; MetaNetX MNXR100353

21. D-Lactate dehydrogenase irreversible (D_LACD), EC 1.1.2.4, 1.1.2.5
   2 Ferricytochrome c + D-lactate => 2 Ferrocytochrome C + 2 H+ + Pyruvate  (cytosol)
   Genes: EC4009_RS0104190 or EC4009_RS0104380
   MetaNetX MNXR68632

22. D-lactate dehydrogenase (LDH_D2), EC 1.1.2.4
   D-lactate + Ubiquinone-8 => Pyruvate + Ubiquinol-8  (cytosol)
   Genes: EC4009_RS0104380 or EC4009_RS0104190
   MetaNetX MNXR69308

23. phosphoenolpyruvate carboxylase, reversible (PPCr), EC 4.1.1.31
   H+ + Oxaloacetate + phosphate <=> CO2 + H2O + Phosphoenolpyruvate  (cytosol)
   Genes: EC4009_RS0119095
   MetaNetX MNXR4381

Genes: EC4009_RS0104030, EC4009_RS0124705, EC4009_RS0125210, EC4009_RS0115265, EC4009_RS0125310, EC4009_RS0105580, EC4009_RS0101980, EC4009_RS0113545, EC4009_RS0113540, EC4009_RS0106600, EC4009_RS0116800, EC4009_RS0110115, EC4009_RS0117670, EC4009_RS0104190, EC4009_RS0104380, EC4009_RS0100675, EC4009_RS0106590, EC4009_RS0104285, EC4009_RS0121185, EC4009_RS0109685, EC4009_RS0124665, EC4009_RS0102005, EC4009_RS0102315, EC4009_RS0119120, EC4009_RS0105575, EC4009_RS0120310, EC4009_RS0119115, EC4009_RS0102320, EC4009_RS0104395, EC4009_RS0120035, EC4009_RS0119095, EC4009_RS0125305